Galactose metabolism in Clostridioides difficile BJ08
Subsystem of 1224745.3 (emmamglass/PATHGENN), a genome-scale metabolic model of Clostridioides difficile BJ08. It holds 14 reactions and 38 genes.
The model file names no subsystems; reactions are grouped by the subsystem or pathway that their identifiers have in BiGG, VMH, KEGG or MetaCyc, so a group may be only a fragment of its pathway.
Identifiers like erm:EYR00_14535 are KEGG genes, often of other species, which seem to stand in for this genome's matching genes.

1. Protein-N(pai)-phosphohistidine:sugar N(pai)-phosphotransferase (rxn15459_c), EC 2.7.1.69
   beta-Lactose + Protein N-pros-phosphohistidine <=> Lactose-6-phosphate + Protein histidine  (cytosol)
   Genes: erm:EYR00_14535 or ssch:LH95_06740 or cac:CA_C2965 or str:Sterm_3457 or str:Sterm_3458 or cia:BEN51_10670 or sll:SLITO_v1c06890 or lfm:LF20184_07460 or sscu:CEP64_06360 or cbv:U729_2187 or csb:CLSA_c41100 or sri:SELR_04240 or lhg:JMUB5056_1301 or lalw:BTM29_10595 or sgo:SGO_1513 or roc:HF520_11835

2. Protein-N(pai)-phosphohistidine:sugar N(pai)-phosphotransferase (rxn06934_c), EC 2.7.1.69
   Dulcose + Protein N-pros-phosphohistidine <=> Galactitol 1-phosphate + Protein histidine  (cytosol)
   Genes: cdf:CD630_10830 or cdf:CD630_23270 or cdf:CD630_22800 or cdc:CD196_2136 or cdf:CD630_23260 or cdf:CD630_22820 or cdc:CD196_2168

3. Protein-N(pai)-phosphohistidine:N-Acetyl-D-galactosamine N(pai)-phosphotransferase (rxn15728_c), EC 2.7.1.69
   N-Acetyl-beta-D-galactosamine + Protein N-pros-phosphohistidine <=> N-Acetyl-D-galactosamine 6-phosphate + Protein histidine  (cytosol)
   Genes: arf:AR1Y2_0555 or stea:C0679_02715

4. Lactose galactohydrolase (rxn35560_c), EC 3.2.1.108
   H2O + beta-Lactose <=> beta D-Galactose + ALPHA-D-GLUCOSE  (cytosol)
   Genes: mbas:ALGA_0699

5. Sucrose Alpha-Glucohydrolase (rxn33488_c), EC 3.2.1.10, 3.2.1.20, 3.2.1.26
   H2O + Sucrose <=> D-Fructose + ALPHA-D-GLUCOSE  (cytosol)
   Genes: bif:N288_07385 or cdc:CD196_0424 or cdc:CD196_1725

6. Stachyose Fructohydrolase (rxn33560_c), EC 3.2.1.26
   Stachyose + H2O <=> Manninotriose + D-Fructose  (cytosol)
   Genes: cdc:CD196_1725

7. Raffinose Fructohydrolase (rxn31954_c), EC 3.2.1.26
   Melitose + H2O <=> Melibiose + D-Fructose  (cytosol)
   Genes: cdc:CD196_1725

8. CTP:D-Tagatose 6-phosphate 1-phosphotransferase (rxn32803_c), EC 2.7.1.11
   D-Tagatose 6-phosphate + CTP <=> CDP + H+ + D-Tagatose 1,6-biphosphate  (cytosol)
   Genes: pdc:CDIF630_03359 or cdf:CD630_33950

9. D-Tagatose 1,6-Bisphosphate D-Glyceraldehyde-3-Phosphate-Lyase (Glycerone-Phosphate-Forming) (rxn00787_c), EC 4.1.2.40
   D-Tagatose 1,6-biphosphate <=> Glycerone-phosphate + Glyceraldehyde3-phosphate  (cytosol)
   Genes: cdc:CD196_3224 or cdf:CD630_30740 or lgo:JCM16774_0618

10. ITP:D-Tagatose 6-phosphate 1-phosphotransferase (rxn32571_c), EC 2.7.1.11
   ITP + D-Tagatose 6-phosphate <=> IDP + H+ + D-Tagatose 1,6-biphosphate  (cytosol)
   Genes: pdc:CDIF630_03359 or cdf:CD630_33950

11. UTP:D-Tagatose 6-phosphate 1-phosphotransferase (rxn32492_c), EC 2.7.1.11
   UTP + D-Tagatose 6-phosphate <=> UDP + H+ + D-Tagatose 1,6-biphosphate  (cytosol)
   Genes: pdc:CDIF630_03359 or cdf:CD630_33950

12. ATP:D-tagatose-6-phosphate 1-phosphotransferase (rxn33087_c), EC 2.7.1.11, 2.7.1.144, 2.7.1.56
   ATP + D-Tagatose 6-phosphate <=> ADP + H+ + D-Tagatose 1,6-biphosphate  (cytosol)
   Genes: pdc:CDIF630_03359 or cdf:CD630_33950 or cdf:CD630_34510 or cdf:CD630_31100

13. UDPglucose:alpha-D-galactose-1-phosphate uridylyltransferase (rxn00701_c), EC 2.7.7.12
   D-Galactose 1-phosphate + UDP-glucose <=> UDP-galactose + Glucose-1-phosphate  (cytosol)
   Genes: cdc:CD196_1203

14. 4-epimerase (rxn38829_c), EC 5.1.3.2
   UDP-glucose <=> UDP-galactose  (cytosol)
   Genes: cdc:CD196_2555

Genes: erm:EYR00_14535, ssch:LH95_06740, cac:CA_C2965, str:Sterm_3457, str:Sterm_3458, cia:BEN51_10670, sll:SLITO_v1c06890, lfm:LF20184_07460, sscu:CEP64_06360, cbv:U729_2187, csb:CLSA_c41100, sri:SELR_04240, lhg:JMUB5056_1301, lalw:BTM29_10595, sgo:SGO_1513, roc:HF520_11835, mbas:ALGA_0699, cdf:CD630_10830, cdf:CD630_23270, cdf:CD630_22800, cdc:CD196_2136, cdf:CD630_23260, cdf:CD630_22820, cdc:CD196_2168, cdc:CD196_3224, cdf:CD630_30740, lgo:JCM16774_0618, bif:N288_07385, cdc:CD196_0424, cdc:CD196_1725, pdc:CDIF630_03359, cdf:CD630_33950, cdf:CD630_34510, cdf:CD630_31100, arf:AR1Y2_0555, stea:C0679_02715, cdc:CD196_1203, cdc:CD196_2555